A KEGG organism pathway
Organism: Acetivibrio thermocellus DSM 1313 (Prokaryotes > Bacteria > Clostridia > Acetivibrio)
The steps and any description are KEGG's general ones. This genome's genes are matched to them by orthology.

[Reactions]
* 2-Phosphoglycolate => Glycolate. 2-Phosphoglycolate + H2O <=> Glycolate + Orthophosphate (R01334, EC 3.1.3.18). Catalysed by phosphoglycolate phosphatase: Clo1313_1068, Clo1313_1968.
* Glycine => L-Serine. 5,10-Methylenetetrahydrofolate + Glycine + H2O <=> Tetrahydrofolate + L-Serine (R00945, EC 2.1.2.1). Catalysed by glycine hydroxymethyltransferase: Clo1313_1155.
* Acetyl-CoA + Oxaloacetate <=> Citrate. Citrate + CoA <=> Acetyl-CoA + H2O + Oxaloacetate (R00351, EC 2.3.3.5). Catalysed by 2-methylcitrate synthase: Clo1313_0578.
* Citrate <=> cis-Aconitate. Citrate <=> cis-Aconitate + H2O (R01325, EC 4.2.1.3). Catalysed by aconitate hydratase A / 2-methylisocitrate dehydratase: Clo1313_0709.
* cis-Aconitate <=> Isocitrate. Isocitrate <=> cis-Aconitate + H2O (R01900, EC 4.2.1.3). Catalysed by aconitate hydratase A / 2-methylisocitrate dehydratase: Clo1313_0709.
* Formate <=> CO2. Formate + NAD+ <=> H+ + CO2 + NADH (R00519, EC 1.17.1.9). Catalysed by formate dehydrogenase major subunit: Clo1313_0554.
* L-Glutamate => L-Glutamine. ATP + L-Glutamate + Ammonia <=> ADP + Orthophosphate + L-Glutamine (R00253, EC 6.3.1.2). Catalysed by glutamine synthetase: Clo1313_1357, Clo1313_2031, Clo1313_2038, Clo1313_2303.
* D-Glycerate => 2-Phospho-D-glycerate. D-Glycerate + ATP <=> 2-Phospho-D-glycerate + ADP (R08572, EC 2.7.1.165). Catalysed by glycerate 2-kinase: Clo1313_2359.
* Acetate => Acetyl-CoA. ATP + Acetate + CoA <=> AMP + Diphosphate + Acetyl-CoA (R00235, EC 6.2.1.1). Catalysed by acetyl-CoA synthetase: Clo1313_1686.

The pathway described above: Glyoxylate and dicarboxylate metabolism - Acetivibrio thermocellus DSM 1313
KEGG pathway ctx00630
Class: Metabolism > Carbohydrate metabolism
